ModelinRefCondition_pgp184_6_9_12_15_c (bgoli/cbmpy-dev), a genome-scale metabolic model of an organism or community that the file does not name: subsystems with one or two reactions
The model file names no subsystems; reactions are grouped by the subsystem or pathway that their identifiers have in BiGG, VMH, KEGG or MetaCyc, so a group may be only a fragment of its pathway.

Nucleotide Metabolism
1. CTP synthase (NH3), EC 6.3.4.2
   ATP + Ammonium + UTP -> ADP + 2 H+ + Phosphate + CTP  (cytosol)

Peptidoglycan biosynthesis
1. Peptidoglycan subunit synthesis Synechocystis sp. PCC6803
   Undecaprenyl-diphospho-N-acetylmuramoyl-(N-acetylglucosamine)-L-ala-D-glu-meso-2,6-diaminopimeloyl-D-ala-D-ala -> H+ + Peptidoglycan subunit of Synechocystis sp. PCC8603 + Undecaprenyl diphosphate  (cytosol)
2. Flypase
   Peptidoglycan subunit of Synechocystis sp. PCC8603 [cytosol] -> Peptidoglycan subunit of Synechocystis sp. PCC8603 [periplasm]

Vitamin B6 metabolism
1. pyridoxine oxidase, EC 1.1.3.12, 1.4.3.5
   O2 + Pyridoxine <-> Hydrogen peroxide + Pyridoxal  (cytosol)
2. pyridoxine 5'-phosphate oxidase
   O2 + Pyridoxine 5'-phosphate <-> Hydrogen peroxide + Pyridoxal 5'-phosphate  (cytosol)

Butanoate metabolism
1. succinate-semialdehyde dehydrogenase (NADP) reversible
   H2O + NADP+ + Succinic semialdehyde <-> 2 H+ + NADPH + Succinate  (cytosol)
2. HCO3 equilibration reaction, EC 4.2.1.1
   CO2 + H2O <-> H+ + Bicarbonate  (cytosol)

Glyoxylate Metabolism
1. glycerate kinase, EC 2.7.1.31
   ATP + (R)-Glycerate -> ADP + H+ + 3-Phospho-D-glycerate  (cytosol)
2. glyoxalate carboligase, EC 4.1.1.47
   H+ + 2 Glyoxylate -> CO2 + 2-Hydroxy-3-oxopropanoate  (cytosol)

Cofactor biosynthesis: Vitamin B12
1. Precorrin 5 <=> Precorrin 6X, EC 2.1.1.152
   H2O + S-Adenosyl-L-methionine + Precorrin 5 -> H+ + Acetate + S-Adenosyl-L-homocysteine + Precorrin 6A  (cytosol)
2. precorrin-8X methylmutase, EC 5.4.99.61
   H+ + Precorrin 8 -> Hydrogenobyrinate  (cytosol)

Tetrahydrobiopterin
1. 6-pyruvoyltetrahydropterin synthase, EC 4.2.3.12
   2-Amino-4-hydroxy-6-(erythro-1,2,3-trihydroxypropyl)dihydropteridine triphosphate -> Inorganic triphosphate + 6-Pyruvoyl-5,6,7,8-tetrahydropterin  (cytosol)

ROS Detoxification
1. catalase, EC 1.11.1.21, 1.11.1.6
   2 Hydrogen peroxide -> O2 + 2 H2O  (cytosol)

Heme Degradation
1. Heme oxygenase 1, EC 1.14.99.3
   5 H+ + 3 O2 + 3 NADPH + Protoheme -> 3 H2O + 3 NADP+ + Biliverdin + Fe2+ + Carbon monoxide  (cytosol)
2. Nad(p)h biliverdin reductase, EC 1.3.1.24
   H+ + NADPH + Biliverdin -> NADP+ + Bilirubin  (cytosol)

PHB byosynthesis
1. acetoacetyl CoA reductase, EC 1.1.1.36
   H+ + NADPH + Acetoacetyl-CoA -> NADP+ + (R)-3-Hydroxybutyryl-CoA  (cytosol)
2. PHB synthetasa
   (R)-3-Hydroxybutyryl-CoA + Growing PHB granule -> CoA + PHB granule  (cytosol)

Respiration
1. polyphosphate kinase
   ATP + Diphosphate <-> ADP + Inorganic triphosphate  (cytosol)

Carbon fixation
1. Ribulose-bisphosphate carboxylase, EC 1.13.11, 4.1.1.39
   O2 + D-Ribulose 1,5-bisphosphate -> 2 H+ + 3-Phospho-D-glycerate + 2-Phosphoglycolate  (cytosol)

TCA cycle
1. Pyruvate dehydrogenase (dihydrolipoamide dehydrogenase) reversible, EC 1.8.1, 1.8.1.4
   NAD+ + Dihydrolipoamide <-> H+ + NADH + Lipoamide  (cytosol)

Amino Acid Metabolism
1. puta3, EC 1.2.1.88, 1.5.1.12
   NAD+ + H2O + L-Glutamate 5-semialdehyde -> 2 H+ + NADH + L-Glutamate  (cytosol)

Sulfur Cysteine and methionine metabolism
1. ferredoxin-sulfite reductase, EC 1.8.7.1
   8 H+ + 6 Reduced ferredoxin + Sulfite -> 3 H2O + 6 Oxidized ferredoxin + Hydrogen sulfide  (cytosol)

Nucleotides
1. nucleoside-diphosphate kinase (ATP_dIDP), EC 2.7.4.6
   ATP + dIDP <-> ADP + dITP  (cytosol)
2. sulfate adenylyltransferase, EC 2.7.7.4
   ATP + H+ + Sulfate -> Diphosphate + Adenosine 5'-phosphosulfate  (cytosol)

cyanophycin metabolism
1. Cyanophycinase
   2 H2O + Cyanophycin (multi-Larginyl-poli [L--aspartic acid]) polimer (n+2) -> L-Aspartate + L-Arginine + Cyanophycin (multi-Larginyl-poli [L--aspartic acid]) polimer (n)  (cytosol)
2. Cyanophycin sinthetase
   2 ATP + L-Aspartate + L-Arginine + Cyanophycin (multi-Larginyl-poli [L--aspartic acid]) polimer (n) -> 2 ADP + 2 H+ + 2 Phosphate + Cyanophycin (multi-Larginyl-poli [L--aspartic acid]) polimer (n+2)  (cytosol)

Central Metabolism
1. glycerol-3-phosphate dehydrogenase (FAD), EC 1.1.5.3, 1.1.99.5
   FAD [cytosol] + Glycerol 3-phosphate [cytosol] -> Dihydroxyacetone phosphate [cytosol] + FADH2 [extracellular space]
2. ribulose-bisphosphate carboxylase, EC 4.1.1.39
   CO2 + H2O + D-Ribulose 1,5-bisphosphate -> 2 H+ + 2 3-Phospho-D-glycerate  (cytosol)

Steroid biosynthesis
1. squalene mutase (cyclizing), EC 5.4.99.17
   Squalene -> Diploptene  (cytosol)
2. squalene mutase (cyclizing), EC 4.2.1.129
   H2O + Squalene -> Diplopterol  (cytosol)

Purine metabolism
1. nucleoside-diphosphate kinase (ATP_IDP), EC 2.7.4.6
   ATP + IDP <-> ADP + ITP  (cytosol)
2. adenine phosphoribosyltransferase, EC 2.4.2.7
   Diphosphate + 5-Amino-1-(5-Phospho-D-ribosyl)imidazole-4-carboxamide <-> 5-Phospho-alpha-D-ribose 1-diphosphate + C04051  (cytosol)

Sterol Metabolism
1. Squalene synthase, EC 2.5.1.21
   H+ + NADPH + 2 Farnesyl diphosphate -> NADP+ + 2 Diphosphate + Squalene  (cytosol)

beta-Alanine metabolism
1. beta-Aminopropion aldehyde_NAD+ oxidoreductase
   NAD+ + H2O + beta-Aminopropion aldehyde -> 2 H+ + NADH + beta-Alanine  (cytosol)

Pyridoxine Metabolism
1. pyridoxal oxidase, EC 1.4.3.5
   0.5 O2 + 2 H2O + Ammonium + Pyridoxal <-> 2 Hydrogen peroxide + Pyridoxamine  (cytosol)

NAD Metabolism
1. NMN synthetase, EC 2.4.2.12
   H+ + 5-Phospho-alpha-D-ribose 1-diphosphate + Nicotinamide -> Diphosphate + NMN  (cytosol)
2. NAD synthase (glutamine-hydrolysing), EC 6.3.5.1
   ATP + H2O + L-Glutamine + Deamino-NAD+ -> H+ + NAD+ + Diphosphate + L-Glutamate + AMP  (cytosol)

Pyrimidine metabolism
1. pyruvate kinase(5), EC 2.7.1.40
   H+ + Phosphoenolpyruvate + IDP -> Pyruvate + ITP  (cytosol)
2. dCTP deaminase, EC 3.5.4.13
   H+ + H2O + CTP -> Ammonium + UTP  (cytosol)

Hydrogen production
1. Bidirectional [NiFe] Hydrogenase, EC 1.12.1.3, 1.12.1.5
   H+ + NADPH <-> NADP+ + H2  (cytosol)

Gluconeogenesis
1. pyruvate dehydrogenase (lipoamide), EC 1.2.4.1
   H+ + Pyruvate + Lipoamide -> CO2 + S-Acetyldihydrolipoamide  (cytosol)
2. pyruvate dehydrogenase (dihydrolipoamide) reversible, EC 2.3.1.12, 2.3.1.168
   CoA + S-Acetyldihydrolipoamide <-> Acetyl-CoA + Dihydrolipoamide  (cytosol)

Glycine, serine, alanine, and threonine metabolism
1. aspartate kinase, irreversible
   ATP + L-Aspartate -> ADP + 4-Phospho-L-aspartate  (cytosol)
2. homoserine dehydrogenase (NADH)
   NAD+ + L-Homoserine <-> H+ + NADH + L-Aspartate 4-semialdehyde  (cytosol)

Polyprenyl Metabolism
1. decaprenyl synthase, EC 2.5.1.91
   Farnesyl diphosphate + 7 Isopentenyl diphosphate -> 7 Diphosphate + all trans Decaprenyl diphosphate  (cytosol)
2. undecaprenyl-diphosphate synthase
   Isopentenyl diphosphate + all trans Decaprenyl diphosphate -> Diphosphate + Undecaprenyl diphosphate  (cytosol)

Phenylalanine metabolism
1. Phenylpyruvate_oxygen oxidoreductase (hydroxylating,decarboxylating), EC 1.13.11.27
   O2 + Phenylpyruvate -> CO2 + 2-Hydroxyphenylacetate  (cytosol)

Transport, Outer Membrane
1. Bicarbonate transport via diffusion (extracellular to periplasm)
   Bicarbonate [extracellular space] <-> Bicarbonate [periplasm]

Glycogen and sucrose metabolism
1. sucrose phosphate synthase, EC 2.4.1.14
   D-Fructose 6-phosphate + UDPglucose -> H+ + UDP + Sucrose 6-phosphate  (cytosol)
2. sucrose-phosphate phosphatase, EC 3.1.3.24
   H2O + Sucrose 6-phosphate -> Phosphate + Sucrose  (cytosol)

Tyrosine metabolism
1. 3,4-Dihydroxyphenylethyleneglycol_NAD+ oxidoreductase, EC 1.1.1.1
   H+ + 3,4-Dihydroxymandelaldehyde + NADH <-> 3,4-Dihydroxyphenylethyleneglycol + NAD+  (cytosol)
2. 4-Hydroxyphenylpyruvate_oxygen oxidoreductase, EC 1.13.11.27
   3-(4-Hydroxyphenyl)pyruvate + O2 -> CO2 + Homogentisate  (cytosol)

Cholesterol metabolism
1. farnesyltranstransferase, EC 2.5.1.29
   Farnesyl diphosphate + Isopentenyl diphosphate -> Diphosphate + Geranylgeranyl diphosphate  (cytosol)

Thiamin Biosynthesis
1. thiazole synthesis from xylulose
   Oxidized ferredoxin + L-Cysteine + L-Tyrosine + 1-deoxy-D-xylulose -> H+ + CO2 + H2O + Pyruvate + Ammonium + Reduced ferredoxin + 4-Hydroxy-benzyl alcohol + 4-Methyl-5-(2-hydroxyethyl)-thiazole  (cytosol)

Thiamine metabolism
1. 4-amino-5-hydroxymethyl-2-methylpyrimidine synthetase
   2 H+ + 5-amino-1-(5-phospho-D-ribosyl)imidazole -> Phosphate + 4-Amino-5-hydroxymethyl-2-methylpyrimidine + Glycolaldehyde  (cytosol)

CoA Biosynthesis
1. 4'-Phosphopantothenate:L-cysteine ligase, EC 6.3.2, 6.3.2.5
   ATP + L-Cysteine + D-4'-Phosphopantothenate -> H+ + Diphosphate + AMP + N-((R)-4-Phosphopantothenoyl)-L-cysteine  (cytosol)

Transport, extracellular
1. co transport via diffusion (extracellular to periplasm)
   Carbon monoxide [extracellular space] <-> Carbon monoxide [periplasm]

Urea cycle/amino group metabolism
1. arginase, EC 3.5.3.1
   H2O + L-Arginine -> Urea + Ornithine  (cytosol)

Calvin cycle/Pentose phosphate pathway
1. phosphoribulokinase, EC 2.7.1.19
   ATP + D-Ribulose 5-phosphate -> ADP + H+ + D-Ribulose 1,5-bisphosphate  (cytosol)

Folate biosynthesis
1. dihydroneopterin aldolase
   Dihydroneopterin -> Glycolaldehyde + 2-Amino-4-hydroxy-6-hydroxymethyl-7,8-dihydropteridine  (cytosol)
2. Dihydropteroate synthase
   4-Aminobenzoate + 2-Amino-4-hydroxy-6-hydroxymethyl-7,8-dihydropteridine -> H2O + Dihydropteroate  (cytosol)

Biomass and maintenance functions
1. Nucleoside-triphosphatase (ATP), EC 3.6.1.15, 3.6.1.3, 3.6.1.5
   ATP + H2O -> ADP + Phosphate + H+  (cytosol)

Galactose metabolism
1. UTP-glucose-1-phosphate uridylyltransferase
   H+ + UTP + D-Glucose 1-phosphate <-> Diphosphate + UDPglucose  (cytosol)
2. galactokinase
   ATP + D-Galactose -> ADP + H+ + alpha-D-Galactose 1-phosphate  (cytosol)

IMP Biosynthesis
1. phosphoribosylaminoimidazole carboxylase, EC 4.1.1.21
   CO2 + 5-amino-1-(5-phospho-D-ribosyl)imidazole <-> H+ + 5-amino-1-(5-phospho-D-ribosyl)imidazole-4-carboxylate  (cytosol)

Transport, ABC system
1. Urea transport via ABC system (periplasm)
   ATP [cytosol] + H2O [cytosol] + Urea [periplasm] -> ADP [cytosol] + H+ [cytosol] + Phosphate [cytosol] + Urea [cytosol]

Vitamin B12 metabolism
1. threonine-phosphate decarboxylase
   H+ + L-Threonine O-3-phosphate -> CO2 + D-1-Aminopropan-2-ol O-phosphate  (cytosol)

COA SYNTHESIS
1. pantetheine-phosphate adenylyltransferase
   ATP + H+ + Pantetheine 4'-phosphate <-> Diphosphate + Dephospho-CoA  (cytosol)

Tryptophan metabolism
1. aldehyde dehydrogenase (indole-3-acetaldehyde, NAD), EC 1.2.1.3
   NAD+ + H2O + Indole-3-acetaldehyde -> 2 H+ + NADH + Indole-3-acetate  (cytosol)

Peptidoglycan Metabolism
1. UDP-N-acetylmuramoyl-L-alanyl-D-glutamyl-L-lysyl-D-alanyl-D-alanine synthetase (gamma-glutamate), EC 6.3.2.10
   ATP + D-Alanyl-D-alanine + Reduced ferredoxin + UDP-N-acetylmuramoyl-L-alanyl-gamma-D-glutamyl-L-lysine -> ADP + Phosphate + Oxidized ferredoxin + UDP-N-acetylmuramoyl-L-alanyl-gamma-D-glutamyl-L-lysyl-D-alanyl-D-alanine  (cytosol)

Glutathione metabolism
1. glutathione peridoxase
   Hydrogen peroxide + 2 Reduced glutathione <-> 2 H2O + Oxidized glutathione  (cytosol)
2. glutathione hydralase (periplasmic), EC 3.4.19, 3.4.19.13
   H2O + Reduced glutathione -> L-Glutamate + Cys-Gly  (cytosol)

Glycine and Serine Metabolism
1. phosphoglycerate dehydrogenase reversible, EC 1.1.1.95
   NAD+ + 3-Phospho-D-glycerate -> H+ + NADH + 3-Phosphohydroxypyruvate  (cytosol)
2. glycine hydroxymethyltransferase, reversible, EC 2.1.2.1
   5,6,7,8-Tetrahydrofolate + L-Serine <-> H2O + Glycine + 5,10-Methylenetetrahydrofolate  (cytosol)

Cofactor and Prosthetic Group Biosynthesis, Porphyrin and Chlorophyll Metabolism
1. cobaltochelatase, EC 6.6.1.2
   ATP + H2O + Co2+ + Hydrogenobyrinate a,c diamide -> ADP + 2 H+ + Phosphate + Cob(II)yrinate a,c diamide  (cytosol)

Heme synthesis
1. glutamate-1-semialdehyde aminotransferase
   L-Glutamate 1-semialdehyde -> 5-Amino-4-oxopentanoate  (cytosol)

Inositol phosphate metabolism
1. myo-Inositol-1-phosphate synthase, EC 5.5.1.4
   D-Glucose 6-phosphate -> 1D-myo-Inositol 1-phosphate  (cytosol)

Terpenoid Biosynthesis
1. geranylgeranyl diphosphate reductase, EC 1.3.1.83
   3 H+ + 3 NADPH + Geranylgeranyl diphosphate -> 3 NADP+ + Phytyl diphosphate  (cytosol)

Phenylalanine, tyrosine and tryptophan biosynthesis
1. Anthranilate synthase 2, EC 4.1.3.27
   chorismate + Ammonium -> H+ + Pyruvate + H2O + Anthranilate  (cytosol)

Glycerolipid metabolism
1. D-Glyceraldehyde dehydrogenase, EC 1.2.1.3
   NAD+ + H2O + D-Glyceraldehyde <-> 2 H+ + NADH + (R)-Glycerate  (cytosol)

Phylloquinone biosynthesis
1. demethylphylloquinone methyltransferase, EC 2.1.1.163
   S-Adenosyl-L-methionine + Demethylphylloquinone -> H+ + S-Adenosyl-L-homocysteine + Phylloquinone  (cytosol)

Glycine, serine and threonine metabolism
1. L-serine ammonia-lyase, EC 4.3.1.15, 4.3.1.17, 4.3.1.19
   L-Serine -> Pyruvate + Ammonium  (cytosol)

Methionine and cysteine metabolism
1. serine O-acetyltransferase, irreversible
   Acetyl-CoA + L-Serine -> CoA + O-Acetyl-L-serine  (cytosol)

Purine synthesis
1. phosphoribosylglycinamide synthetase
   ATP + Glycine + 5-Phospho-beta-D-ribosylamine -> ADP + H+ + Phosphate + N1-(5-Phospho-D-ribosyl)glycinamide  (cytosol)
2. phosphoribosylaminoimidazolesuccinocarboxamide synthase
   ATP + L-Aspartate + 5-amino-1-(5-phospho-D-ribosyl)imidazole-4-carboxylate <-> ADP + H+ + Phosphate + (S)-2-[5-Amino-1-(5-phospho-D-ribosyl)imidazole-4-carboxamido]succinate  (cytosol)

UREA CYCLE
1. urease, EC 3.5.1.5
   2 H+ + H2O + Urea -> CO2 + 2 Ammonium  (cytosol)

Photorespiration/Glyoxylate Degredation
1. oxalate decarboxylase, EC 4.1.1.2
   H+ + Oxalate -> CO2 + Formate  (cytosol)

Transport: Thylakoid Membrane
1. O2 transport (diffusion), lumen
   O2 [thylakoid lumen] <-> O2 [cytosol]
2. H2O transport via diffusion (tilacoid)
   H2O [thylakoid lumen] <-> H2O [cytosol]

Aminosugar metabolism
1. UDP-N-acetyl-D-glucosamine 2-epimerase (Hydrolysis), EC 3.2.1.183, 5.1.3.14, 5.1.3.7
   H2O + UDP-N-acetyl-D-glucosamine <-> H+ + UDP + N-Acetyl-D-mannosamine  (cytosol)

Carbohydrate Metabolism
1. Acetolactate decarboxylase, EC 4.1.1.5
   (S)-2-Acetolactate + H+ <-> CO2 + R-Acetoin  (cytosol)